Reactions with no subsystem in Escherichia coli LF82 (part 5 of 6)
Subsystem of Path2Models BMID000000142365, a genome-scale metabolic model of Escherichia coli LF82. It holds 888 reactions and 581 genes.

590. MNXR63976_i, EC 3.2.1.86
   H2O + methyl β-D-glucoside 6-phosphate <=> methanol + beta-D-glucose 6-phosphate(2-)  (intracellular)
   Genes: MetaCyc_GJE3_1503_MONOMER or MetaCyc_GJE3_1727_MONOMER or MetaCyc_GJE3_2714_MONOMER or MetaCyc_GJE3_2910_MONOMER or MetaCyc_GJE3_3781_MONOMER

591. methanol:hydrogen-peroxide oxidoreductase, EC 1.11.1.21, 1.11.1.6, 1.11.1.7
   2 H2O + formaldehyde <=> methanol + hydrogen peroxide  (intracellular)
   Genes: LF82_1136 or LF82_1137
   KEGG R00602

592. MNXR21002_i, EC 3.1.1.1
   H(+) + methanol + indole-3-acetate <=> methyl indole-3-acetate + H2O  (intracellular)
   Genes: MetaCyc_GJE3_3450_MONOMER

593. MNXR24752_i, EC 3.1.1.1
   H(+) + methanol + salicylate <=> methyl salicylate + H2O  (intracellular)
   Genes: MetaCyc_GJE3_3450_MONOMER

594. MNXR62209_i, EC 3.1.1.1
   H2O + methyl (-)-jasmonate <=> H(+) + methanol + jasmonate  (intracellular)
   Genes: MetaCyc_GJE3_3450_MONOMER

595. MNXR22116_i, EC 3.2.1.23
   H2O + XXLG xyloglucan oligosaccharide <=> beta-D-galactose + XXXG xyloglucan oligosaccharide  (intracellular)
   Genes: MetaCyc_GJE3_339_MONOMER

596. MNXR22522_i
   2 H2O + acetyl-CoA(4-) <=> 5 H(+) + CoA + glyoxylate  (intracellular)

597. MNXR3074_i, EC 4.1.3.1
   D-threo-isocitrate(3-) <=> succinate(2-) + glyoxylate  (intracellular)
   Genes: MetaCyc_GJE3_4100_MONOMER

598. MNXR62931_i, EC 1.4.3.19
   H(+) + 2-iminoacetate + H2O <=> NH4(+) + glyoxylate  (intracellular)

599. RXN-13990
   L-4-hydroxy-2-keto-glutarate: C5H4O6 <=> glyoxylate + pyruvate  (intracellular)
   Genes: MetaCyc_GJE3_1844_MONOMER

600. Cystathionine L-homocysteine-lyase (deaminating), EC 4.4.1.8
   H2O + cystathionine <=> homocysteine zwitterion + NH4(+) + pyruvate  (intracellular)
   Genes: LF82_1268 or LF82_1319 or LF82_449
   KEGG R01285

601. MNXR62325_i, EC 1.4.5.1
   H2O + an electron-transfer-related quinone + a D-amino acid <=> NH4(+) + a 2-oxocarboxylate + an electron-transfer-related quinol  (intracellular)
   Genes: MetaCyc_GJE3_1207_MONOMER

602. MNXR49244_i, EC 1.1.5.-
   pyruvate + an electron-transfer-related quinol <=> an electron-transfer-related quinone + (R)-lactate  (intracellular)
   Genes: MetaCyc_GJE3_1383_MONOMER or MetaCyc_GJE3_2160_MONOMER

603. MNXR49865_i, EC 1.1.5.3
   glycerone phosphate + an electron-transfer-related quinol <=> an electron-transfer-related quinone + sn-glycerol 3-phosphate(2-)  (intracellular)
   Genes: MetaCyc_GJE3_2269_MONOMER or MetaCyc_GJE3_2270_MONOMER or MetaCyc_GJE3_2271_MONOMER

604. RXN-13805
   hexadecanedioyl-CoA: C37H60N7O19P3S + sn-glycerol 3-phosphate(2-) <=> CoA + 1-C16:0-DCA-2-LPA: C19H35O9P  (intracellular)
   Genes: MetaCyc_GJE3_4133_MONOMER

605. MNXR63889_i
   H(+) + ADP + 3-(3-sn-phosphatidyl)-sn-glycerol 1-phosphate <=> ATP + sn-glycerol 3-phosphate(2-)  (intracellular)
   Genes: MetaCyc_GJE3_2117_MONOMER

606. RXN-14073
   glycerophosphoglycerol + H2O <=> alditol + sn-glycerol 3-phosphate(2-) + H(+)  (intracellular)
   Genes: MetaCyc_GJE3_2267_MONOMER or MetaCyc_GJE3_3493_MONOMER

607. MNXR63856_i
   sn-glycerol 1-phosphate(2-) + a diacylglycerol prolipoprotein <=> a prolipoprotein + sn-glycerol 3-phosphate(2-)  (intracellular)
   Genes: MetaCyc_GJE3_2853_MONOMER

608. MNXR61799_i, EC 3.4.23.36
   a prolipoprotein + H2O <=> a cleaved lipoprotein signal peptide + lipoprotein  (intracellular)
   Genes: MetaCyc_GJE3_3007_MONOMER

609. MNXR62064_i, EC 2.7.8.20
   an MDO-6-(glycerophospho)-D-glucose + 1,2-diacyl-sn-glycerol <=> an MDO-O-glucose + sn-glycerol 3-phosphate(2-)  (intracellular)
   Genes: MetaCyc_GJE3_4500_MONOMER

610. MNXR55516_i, EC 1.1.5.3, 1.1.99.5
   Ubiquinone-8 + sn-glycerol 3-phosphate(2-) <=> ubiquinol-8 + glycerone phosphate  (intracellular)
   Genes: MetaCyc_GJE3_2269_MONOMER or MetaCyc_GJE3_2270_MONOMER or MetaCyc_GJE3_2271_MONOMER

611. MNXR61446_i, EC 1.1.2.5
   2 H(+) + 2 a reduced cytochrome c-553 + pyruvate <=> 2 an oxidized cytochrome c-553 + (R)-lactate  (intracellular)
   Genes: MetaCyc_GJE3_1383_MONOMER or MetaCyc_GJE3_2160_MONOMER

612. 2,3-diaminopropanoate ammonia-lyase (adding water; pyruvate-forming), EC 4.3.1.15
   H(+) + 3-amino-L-alanine + H2O <=> 2 NH4(+) + pyruvate  (intracellular)
   Genes: MetaCyc_GJE3_2881_MONOMER
   KEGG R00195

613. MNXR24109_i, EC 3.5.4.-
   H2O + [tRNAArg2]-adenosine34 <=> NH4(+) + [tRNAArg2]-inosine34  (intracellular)
   Genes: MetaCyc_GJE3_2543_MONOMER

614. MNXR37222_i, EC 2.5.1.61
   4 H(+) + H2O + 4 porphobilinogen(1-) <=> 4 H(+) + 4 NH4(+) + hydroxymethylbilane  (intracellular)
   Genes: MetaCyc_GJE3_3861_MONOMER

615. MNXR32575_i, EC 4.2.1.75
   H2O + uroporphyrinogen III(8-) <=> hydroxymethylbilane  (intracellular)
   Genes: MetaCyc_GJE3_3860_MONOMER

616. MNXR24226_i
   H(+) + NH4(+) <=> NH4(+)  (intracellular)

617. MNXR57681_i, EC 3.5.1.-, 3.5.1.19
   pyrazinecarboxamide + H2O <=> pyrazine-2-carboxylate + NH4(+)  (intracellular)
   Genes: MetaCyc_GJE3_1760_MONOMER

618. MNXR61613_i, EC 2.7.3.9
   pyruvate + 3'-phospho-L-histidine <=> a [protein]-L-histidine + phosphoenolpyruvate  (intracellular)
   Genes: MetaCyc_GJE3_2423_MONOMER or MetaCyc_GJE3_2854_MONOMER

619. MNXR22557_i
   pyruvate + hydroxylamine <=> H2O + pyruvate oxime  (intracellular)

620. 3-mercaptopyruvate:cyanide sulfurtransferase, EC 2.8.1.2
   H(+) + pyruvate + isothiocyanic acid <=> H(+) + 3-mercaptopyruvate + hydrogen cyanide  (intracellular)
   Genes: MetaCyc_GJE3_2508_MONOMER
   KEGG R03106

621. MNXR61854_i, EC 4.1.3.3
   pyruvate + N-acetyl-alpha-D-mannosamine <=> N-acetylneuraminate  (intracellular)
   Genes: MetaCyc_GJE3_3264_MONOMER

622. MNXR64155_i, EC 2.8.3.5
   acetoacetate + succinyl-CoA <=> succinate(2-) + acetoacetyl-CoA  (intracellular)

623. MNXR63284_i, EC 1.1.1.36
   H(+) + NADPH + acetoacetyl-CoA <=> (R)-3-hydroxybutanoyl-CoA(4-) + NADP(+)  (intracellular)
   Genes: MetaCyc_GJE3_1066_MONOMER

624. reduced-riboflavin:NADP+ oxidoreductase, EC 1.5.1.30, 1.5.1.41
   2 H(+) + riboflavin + NADPH <=> H(+) + reduced riboflavin + NADP(+)  (intracellular)
   Genes: MetaCyc_GJE3_876_MONOMER or MetaCyc_GJE3_987_MONOMER or MetaCyc_GJE3_3920_MONOMER
   KEGG R05707

625. 5,6,7,8-tetrahydropteridine:NADP+ oxidoreductase, EC 1.5.1.34
   H(+) + 6,7-dihydropteridine + NADPH <=> 5,6,7,8-tetrahydropteridine + NADP(+)  (intracellular)
   Genes: MetaCyc_GJE3_527_MONOMER or MetaCyc_GJE3_787_MONOMER
   KEGG R07355

626. RXN-14066
   betaine aldehyde + NADP(+) + H2O <=> 2 H(+) + betaine + NADPH  (intracellular)
   Genes: MetaCyc_GJE3_314_MONOMER

627. MNXR24381_i, EC 1.3.1.-
   a (1'-hydroxy-3',5'-dioxo-2'-(3''-oxobutanoyl)cyclohexyl)-3,5-dioxohexanethioate-[PKS-acp] + NADPH <=> a (1',5'-dihydroxy-3'-oxo-2'-(3''-oxobutanoyl)cyclohexyl)-3,5-dioxohexanethioate-[PKS-acp] + NADP(+)  (intracellular)
   Genes: MetaCyc_GJE3_295_MONOMER

628. MNXR62056_i, EC 2.8.3.2
   succinate(2-) + oxalyl-CoA(5-) <=> oxalate(2-) + succinyl-CoA  (intracellular)

629. MNXR63343_i, EC 2.3.1.109
   H(+) + N(2)-succinyl-L-ornithinate(1-) + CoA <=> L-ornithinium(1+) + succinyl-CoA  (intracellular)
   Genes: MetaCyc_GJE3_1740_MONOMER

630. MNXR22393_i
   3 H(+) + L-threonate + oxalate(2-) <=> hydrogen peroxide + dehydroascorbate (bicyclic form)  (intracellular)

631. MNXR22397_i
   3 H(+) + cyclic-2,3-O-oxalyl-L-threonate <=> dehydroascorbate (bicyclic form)  (intracellular)

632. MNXR22392_i
   H(+) + H2O + L-dehydroascorbate <=> dehydroascorbate (bicyclic form)  (intracellular)

633. MNXR22391_i
   H(+) + 2,3-diketogulonate <=> dehydroascorbate (bicyclic form)  (intracellular)

634. MNXR63855_i, EC 2.8.3.16
   formate + oxalyl-CoA(5-) <=> oxalate(2-) + formyl-CoA  (intracellular)
   Genes: MetaCyc_GJE3_2382_MONOMER

635. MNXR1597_i, EC 2.3.1.57, 2.6.1.29
   H(+) + CoA + N(1)-acetylsperminium(3+) <=> acetyl-CoA(4-) + spermine(4+)  (intracellular)
   Genes: MetaCyc_GJE3_1578_MONOMER

636. MNXR20296_i, EC 2.3.1.57
   H(+) + CoA + Aliphatic-N-Acetyl-Diamines <=> an aliphatic α,ω-diamine + acetyl-CoA(4-)  (intracellular)
   Genes: MetaCyc_GJE3_1578_MONOMER

637. MNXR4886_i, EC 2.3.1.57
   H(+) + CoA + N(1)-acetylspermidine <=> spermidine(3+) + acetyl-CoA(4-)  (intracellular)

638. MNXR2041_i, EC 6.2.1.2, 6.2.1.3
   diphosphate(3-) + AMP + octanoyl-CoA(4-) <=> CoA + ATP + octanoate  (intracellular)
   Genes: MetaCyc_GJE3_1697_MONOMER or MetaCyc_GJE3_1793_MONOMER

639. MNXR20373_i, EC 2.7.1.6
   H(+) + alpha-D-galactose 1-phosphate(2-) + ADP <=> ATP + alpha-D-galactose  (intracellular)
   Genes: MetaCyc_GJE3_691_MONOMER

640. Sugar-phosphate phosphohydrolase, EC 3.1.3.23
   H2O + sugar phosphate <=> sucrose + phosphate  (intracellular)
   Genes: MetaCyc_GJE3_757_MONOMER
   KEGG R00804

641. glycinamide ribonucleotide transformylase, EC 2.1.2.-
   H(+) + N(2)-formyl-N(1)-(5-phospho-D-ribosyl)glycinamide(2-) + ADP + phosphate <=> ATP + formate + N(1)-(5-phospho-D-ribosyl)glycinamide(1-)  (intracellular)
   Genes: MetaCyc_GJE3_1843_MONOMER or MetaCyc_GJE3_2484_MONOMER
   KEGG R06974

642. Formyl-L-methionyl peptide amidohydrolase, EC 3.5.1.88
   H2O + formyl-L-methionyl peptide <=> H(+) + formate + methionyl peptide  (intracellular)
   Genes: MetaCyc_GJE3_3330_MONOMER
   KEGG R05635

643. MNXR62231_i
   2-Hydroxymuconate semialdehyde + CO(2) <=> H(+) + H(+) + 2-hydroxy-5-carboxymuconate-6-semialdehyde  (intracellular)

644. MNXR21085_i
   H(+) + 2-hydroxy-5-carboxymuconate-6-semialdehyde <=> 3,4-dihydroxybenzoate + dioxygen  (intracellular)

645. MNXR26459_i, EC 1.17.3.2
   H(+) + urate + hydrogen peroxide <=> 9H-xanthine + H2O + dioxygen  (intracellular)
   Genes: MetaCyc_GJE3_2891_MONOMER

646. MNXR22215_i
   2 Fe(2+) + 2 dioxygen <=> 2 Fe(3+) + 2 superoxide  (intracellular)

647. MNXR62621_i
   H(+) + Fe(2+) + hydrogen peroxide <=> Fe(3+) + H2O + hydroxyl  (intracellular)

648. MNXR62372_i
   H(+) + 8-oxo-dGTP <=> dGTP(3-) + hydroxyl  (intracellular)

649. MNXR62371_i
   H(+) + 8-oxo-GTP <=> GTP + hydroxyl  (intracellular)

650. superoxide:superoxide oxidoreductase, EC 1.15.1.1
   2 H(+) + 2 superoxide <=> hydrogen peroxide + dioxygen  (intracellular)
   Genes: MetaCyc_GJE3_1641_MONOMER or MetaCyc_GJE3_1650_MONOMER or MetaCyc_GJE3_3986_MONOMER
   KEGG R00275

651. MNXR22261_i, EC 1.4.3.19
   H(+) + 2-iminoacetate + hydrogen peroxide <=> glycine + dioxygen  (intracellular)

652. MNXR63891_i, EC 4.1.2.5
   2-amino-3-hydroxybutanoic acid <=> glycine + acetaldehyde  (intracellular)
   Genes: MetaCyc_GJE3_2533_MONOMER

653. fluoroacetaldehyde:L-threonine aldehydetransferase, EC 2.2.1.8
   4-fluoro-L-threonine zwitterion + acetaldehyde <=> L-threonine zwitterion + fluoroacetaldehyde  (intracellular)
   KEGG R07247

654. L-threo-3-Phenylserine benzaldehyde-lyase (glycine-forming), EC 4.1.2.26
   glycine + benzaldehyde <=> L-threo-3-phenylserine zwitterion  (intracellular)
   Genes: MetaCyc_GJE3_806_MONOMER
   KEGG R01766

655. MNXR37809_i, EC 1.13.11.11, 1.13.11.52
   2 H(+) + dioxygen + L-tryptophan zwitterion <=> N-formylkynurenine  (intracellular)
   Genes: MetaCyc_GJE3_3769_MONOMER

656. R03758, EC 1.1.1.103
   2 H(+) + L-2-amino-3-oxobutanoate <=> ammonioacetone + CO(2)  (intracellular)
   KEGG R03758

657. MNXR63793_i, EC 2.3.1.41
   H(+) + a hexanoyl-[acp] + malonyl-CoA <=> CoA + CO(2) + a 3-oxo-octanoyl-[acp]  (intracellular)
   Genes: MetaCyc_GJE3_1064_MONOMER or MetaCyc_GJE3_1068_MONOMER or MetaCyc_GJE3_2347_MONOMER

658. MNXR61783_i, EC 3.4.21.83, 3.4.24.16, 3.4.24.70
   oligopeptide <=> a peptide  (intracellular)
   Genes: MetaCyc_GJE3_3543_MONOMER or MetaCyc_GJE3_178_MONOMER or MetaCyc_GJE3_515_MONOMER or MetaCyc_GJE3_1303_MONOMER or MetaCyc_GJE3_1413_MONOMER or MetaCyc_GJE3_1758_MONOMER or MetaCyc_GJE3_1821_MONOMER or MetaCyc_GJE3_1839_MONOMER or MetaCyc_GJE3_2114_MONOMER or MetaCyc_GJE3_2846_MONOMER or MetaCyc_GJE3_3201_MONOMER or MetaCyc_GJE3_3272_MONOMER or MetaCyc_GJE3_3273_MONOMER

659. MNXR61807_i, EC 3.4.24.-, 3.4.24.55, 3.4.24.76, 3.4.24.77
   H2O + protein polypeptide chain <=> a peptide  (intracellular)
   Genes: MetaCyc_GJE3_178_MONOMER or MetaCyc_GJE3_515_MONOMER or MetaCyc_GJE3_1303_MONOMER or MetaCyc_GJE3_1413_MONOMER or MetaCyc_GJE3_1758_MONOMER or MetaCyc_GJE3_1821_MONOMER or MetaCyc_GJE3_1839_MONOMER or MetaCyc_GJE3_2114_MONOMER or MetaCyc_GJE3_2846_MONOMER or MetaCyc_GJE3_3201_MONOMER or MetaCyc_GJE3_3272_MONOMER or MetaCyc_GJE3_3273_MONOMER

660. MNXR61756_i, EC 3.4.14.2, 3.4.14.4, 3.4.15.1, 3.4.15.4, 3.4.15.5
   H2O + oligopeptide <=> a peptide + dipeptide  (intracellular)
   Genes: MetaCyc_GJE3_1512_MONOMER

661. MNXR5286_i, EC 2.1.1.107
   H(+) + 2 S-adenosyl-L-homocysteine + precorrin-2(7-) <=> 2 S-adenosyl-L-methionine + uroporphyrinogen III(8-)  (intracellular)
   Genes: MetaCyc_GJE3_3859_MONOMER

662. MNXR24277_i
   S-adenosyl-L-homocysteine + a methylated ribosomal protein L11 <=> S-adenosyl-L-methionine + a non-methylated ribosomal protein L11  (intracellular)
   Genes: MetaCyc_GJE3_3303_MONOMER

663. S-Adenosyl-L-methionine:unsaturated-phospholipid methyltransferase (cyclizing), EC 2.1.1.79
   H(+) + S-adenosyl-L-homocysteine + a phospholipid cyclopropane fatty acid <=> a phospholipid olefinic fatty acid + S-adenosyl-L-methionine  (intracellular)
   Genes: MetaCyc_GJE3_1655_MONOMER
   KEGG R03411

664. S-adenosyl-L-methionine:(E)-prop-1-ene-1,2,3-tricarboxylate 2'-O-methyltransferase, EC 2.1.1.144
   trans-aconitate(3-) + S-adenosyl-L-methionine <=> S-adenosyl-L-homocysteine + (2E)-3-(methoxycarbonyl)pent-2-enedioate(2-)  (intracellular)
   Genes: MetaCyc_GJE3_1490_MONOMER
   KEGG R05763

665. MNXR3900_i, EC 3.6.1.-
   H2O + dATP <=> H(+) + diphosphate(3-) + dAMP  (intracellular)
   Genes: MetaCyc_GJE3_1859_MONOMER

666. MNXR55353_i, EC 6.2.1.3
   diphosphate(3-) + (Z)-15-tetracosenoyl-CoA + AMP <=> CoA + ATP + nervonate  (intracellular)
   Genes: MetaCyc_GJE3_1793_MONOMER

667. MNXR62726_i, EC 6.2.1.3
   diphosphate(3-) + AMP + eicosapentaenoyl-CoA <=> CoA + all-cis-5,8,11,14,17-icosapentaenoate + ATP  (intracellular)
   Genes: MetaCyc_GJE3_1793_MONOMER

668. MNXR2010_i, EC 6.2.1.3
   diphosphate(3-) + AMP + oleoyl-CoA(4-) <=> CoA + ATP + oleate  (intracellular)
   Genes: MetaCyc_GJE3_1793_MONOMER

669. MNXR22237_i, EC 3.1.1.1
   H2O + an all-trans-retinyl ester <=> oleate + all-trans-retinol  (intracellular)
   Genes: MetaCyc_GJE3_3450_MONOMER

670. MNXR22988_i, EC 6.2.1.3
   diphosphate(3-) + AMP + acyl-CoA <=> CoA + ATP + oleate  (intracellular)
   Genes: MetaCyc_GJE3_1793_MONOMER

671. MNXR62670_i, EC 6.2.1.3
   2 H(+) + 3-oxocholest-4-en-26-oate + CoA + ATP <=> diphosphate(3-) + AMP + 3-oxocholest-4-en-26-oyl-CoA  (intracellular)
   Genes: MetaCyc_GJE3_1793_MONOMER

672. MNXR55347_i, EC 6.2.1.3
   diphosphate(3-) + AMP + α-linolenoyl-CoA <=> CoA + ATP + alpha-linolenate  (intracellular)
   Genes: MetaCyc_GJE3_1793_MONOMER

673. MNXR64141_i, EC 6.2.1.-
   diphosphate(3-) + AMP + a 3-methyl-branched 2,3,4-saturated fatty acyl-CoA <=> CoA + ATP + a 3-methyl-branched 2,3,4-saturated fatty acid  (intracellular)
   Genes: MetaCyc_GJE3_1793_MONOMER

674. MNXR22341_i, EC 6.2.1.3
   diphosphate(3-) + AMP + 3-[(3aS,4S,7aS)-7a-methyl-1,5-dioxo-octahydro-1H-inden-4-yl]propanoyl-CoA <=> CoA + ATP + 9,17-dioxo-1,2,3,4,10,19-hexanorandrostan-5-oate  (intracellular)
   Genes: MetaCyc_GJE3_1793_MONOMER

675. RXN66-483
   a 2-methyl branched 2,3,4-saturated fatty acid: + CoA + ATP <=> a 2-methyl branched 2,3,4-saturated fatty acyl-CoA: + diphosphate(3-) + AMP  (intracellular)
   Genes: MetaCyc_GJE3_1793_MONOMER

676. MNXR2015_i, EC 6.2.1.3
   diphosphate(3-) + AMP + linoleoyl-CoA(4-) <=> CoA + linoleate + ATP  (intracellular)
   Genes: MetaCyc_GJE3_1793_MONOMER

677. RXN66-484
   pristanate + CoA + ATP <=> pristanoyl-CoA + diphosphate(3-) + AMP  (intracellular)

678. MNXR1994_i, EC 6.2.1.3
   caprate + CoA + ATP <=> diphosphate(3-) + AMP + decanoyl-CoA  (intracellular)

679. MNXR62077_i, EC 6.2.1.17
   diphosphate(3-) + AMP + propanoyl-CoA <=> CoA + ATP + propionate  (intracellular)
   Genes: MetaCyc_GJE3_334_MONOMER

680. MNXR20224_i, EC 6.2.1.22
   acetate + ATP + a [citrate-lyase] (thiol form) <=> diphosphate(3-) + AMP + a [citrate-lyase] (acetyl form)  (intracellular)
   Genes: MetaCyc_GJE3_570_MONOMER

681. MNXR19391_i, EC 2.3.1.49
   S-acetylphosphopantotheine(2-) + a [citrate-lyase] (thiol form) <=> D-pantetheine 4'-phosphate + a [citrate-lyase] (acetyl form)  (intracellular)

682. MNXR20227_i, EC 3.1.2.16
   6 H2O + a [citrate-lyase] (acetyl form) <=> 6 acetate + a [citrate-lyase] (thiol form)  (intracellular)

683. MNXR61934_i, EC 3.1.1.6
   H2O + 13-[O(2')-β-D-glucopyranosyl-β-D-glucopyranosyloxy]docosanoate O(6'')-acetate <=> H(+) + acetate + 13-[O(2')-β-D-glucopyranosyl-β-D-glucopyranosyloxy]docosanoate  (intracellular)
   Genes: MetaCyc_GJE3_457_MONOMER

684. RXN-13889
   a sophorosyloxyfatty acid 6',6''-diacetate: + H2O <=> a sophorosyloxyfatty acid O(6'')-acetate: + acetate + H(+)  (intracellular)
   Genes: MetaCyc_GJE3_457_MONOMER

685. MNXR61935_i, EC 3.1.1.6
   H2O + 13-sophorosyloxydocosanoate 6',6''-diacetate <=> H(+) + acetate + 13-[O(2')-β-D-glucopyranosyl-β-D-glucopyranosyloxy]docosanoate O(6'')-acetate  (intracellular)

686. RXN-13890
   a sophorosyloxyfatty acid O(6'')-acetate: + H2O <=> a sophorosyloxyfatty acid: + acetate + H(+)  (intracellular)
   Genes: MetaCyc_GJE3_457_MONOMER

687. O3-Acetyl-L-serine acetate-lyase (adding hydrogen sulfide), EC 2.5.1.47
   2 H(+) + acetate + L-selenocysteine zwitterion <=> H(+) + O-acetyl-L-serine zwitterion + hydrogen selenide  (intracellular)
   Genes: MetaCyc_GJE3_2421_MONOMER or MetaCyc_GJE3_2427_MONOMER
   KEGG R03601

688. MNXR20229_i, EC 2.8.3.10
   citrate + a [citrate-lyase] (acetyl form) <=> a [citrate-lyase] (citryl form) + acetate  (intracellular)
   Genes: MetaCyc_GJE3_567_MONOMER or MetaCyc_GJE3_568_MONOMER or MetaCyc_GJE3_569_MONOMER

689. MNXR20228_i, EC 4.1.3.34
   oxaloacetate + a [citrate-lyase] (acetyl form) <=> a [citrate-lyase] (citryl form)  (intracellular)
   Genes: MetaCyc_GJE3_567_MONOMER or MetaCyc_GJE3_568_MONOMER or MetaCyc_GJE3_569_MONOMER

690. Deoxynucleoside triphosphate:DNA deoxynucleotidyltransferase, EC 2.7.7.31, 2.7.7.49, 2.7.7.7
   2'-deoxyribonucleoside triphosphate + DNA <=> diphosphate(3-) + DNA  (intracellular)
   Genes: MetaCyc_GJE3_60_MONOMER or MetaCyc_GJE3_186_MONOMER or MetaCyc_GJE3_218_MONOMER or MetaCyc_GJE3_259_MONOMER or MetaCyc_GJE3_590_MONOMER or MetaCyc_GJE3_1072_MONOMER or MetaCyc_GJE3_1836_MONOMER or MetaCyc_GJE3_3762_MONOMER or MetaCyc_GJE3_3939_MONOMER or MetaCyc_GJE3_4425_MONOMER
   KEGG R00379

691. MNXR61655_i, EC 3.1.26.4
   H2O + a RNA-DNA hybrid <=> DNA + a nucleoside monophosphate  (intracellular)
   Genes: MetaCyc_GJE3_185_MONOMER

692. RXN0-7023
   RNase R degradation substrate RNA: + H2O <=> a nucleoside monophosphate + a diribonucleotide:  (intracellular)
   Genes: MetaCyc_GJE3_4343_MONOMER

693. MNXR61639_i, EC 3.1.13.3
   H2O + oligonucleotide <=> a nucleoside monophosphate  (intracellular)
   Genes: MetaCyc_GJE3_4326_MONOMER

694. MNXR61634_i, EC 3.1.11.1
   H2O + DNA <=> DNA + a nucleoside monophosphate  (intracellular)
   Genes: MetaCyc_GJE3_2045_MONOMER

695. MNXR37944_i, EC 3.1.13.1
   a tRNA precursor with a 5' extension and a long 3' trailer <=> a tRNA precursor with a 5' extension + a nucleoside monophosphate  (intracellular)
   Genes: MetaCyc_GJE3_2297_MONOMER

696. MNXR38001_i, EC 3.1.13.5
   a tRNA precursor with a 5' extension and a short 3' extension <=> a tRNA precursor with a 5' extension + a nucleoside monophosphate  (intracellular)
   Genes: MetaCyc_GJE3_1792_MONOMER

697. MNXR24308_i, EC 3.1.26.5
   a tRNA precursor with a 5' extension <=> a single-stranded RNA + an uncharged tRNA  (intracellular)
   Genes: MetaCyc_GJE3_1647_MONOMER or MetaCyc_GJE3_2297_MONOMER or MetaCyc_GJE3_3284_MONOMER

698. MNXR24322_i, EC 3.1.26.12
   5S rRNA + 2 a single-stranded RNA <=> 9S rRNA  (intracellular)
   Genes: MetaCyc_GJE3_1056_MONOMER or MetaCyc_GJE3_1647_MONOMER or MetaCyc_GJE3_2297_MONOMER or MetaCyc_GJE3_3284_MONOMER

699. MNXR19661_i, EC 3.1.26.12
   RNase E degradation substrate mRNA <=> a single-stranded RNA  (intracellular)
   Genes: MetaCyc_GJE3_1056_MONOMER or MetaCyc_GJE3_1647_MONOMER or MetaCyc_GJE3_2297_MONOMER or MetaCyc_GJE3_3284_MONOMER

700. MNXR24323_i, EC 3.1.26.12
   RNase G degradation substrate mRNA <=> 2 a single-stranded RNA  (intracellular)
   Genes: MetaCyc_GJE3_1056_MONOMER or MetaCyc_GJE3_1647_MONOMER or MetaCyc_GJE3_2297_MONOMER or MetaCyc_GJE3_3284_MONOMER

701. MNXR19663_i, EC 3.1.26.3
   RNase III mRNA processing substrate <=> RNase III processing product mRNA + 2 a single-stranded RNA  (intracellular)
   Genes: MetaCyc_GJE3_1647_MONOMER or MetaCyc_GJE3_2297_MONOMER or MetaCyc_GJE3_2553_MONOMER or MetaCyc_GJE3_3284_MONOMER

702. MNXR24321_i, EC 3.1.26.12
   RNase E mRNA processing substrate <=> RNase E processing product mRNA + a single-stranded RNA  (intracellular)
   Genes: MetaCyc_GJE3_1056_MONOMER or MetaCyc_GJE3_1647_MONOMER or MetaCyc_GJE3_2297_MONOMER or MetaCyc_GJE3_3284_MONOMER

703. MNXR19665_i, EC 3.1.26.5
   a tRNA precursor with a 5' extension and a short 3' extension <=> a single-stranded RNA + a tRNA precursor with a short 3' extension  (intracellular)
   Genes: MetaCyc_GJE3_1647_MONOMER or MetaCyc_GJE3_2297_MONOMER or MetaCyc_GJE3_3284_MONOMER or MetaCyc_GJE3_3765_MONOMER

704. MNXR38002_i, EC 3.1.13.5
   a tRNA precursor with a short 3' extension <=> an uncharged tRNA + a nucleoside monophosphate  (intracellular)
   Genes: MetaCyc_GJE3_1792_MONOMER

705. MNXR38000_i, EC 2.7.7.56
   ribonucleoside diphosphate + an uncharged tRNA <=> a tRNA precursor with a short 3' extension + phosphate  (intracellular)
   Genes: MetaCyc_GJE3_3696_MONOMER

706. MNXR61640_i, EC 3.1.13.5
   a nucleoside monophosphate + polynucleotide <=> a tRNA precursor  (intracellular)
   Genes: MetaCyc_GJE3_1792_MONOMER

707. MNXR36846_i, EC 3.1.11.2
   DNA <=> DNA + a nucleoside monophosphate  (intracellular)
   Genes: MetaCyc_GJE3_1742_MONOMER

708. MNXR37998_i, EC 3.1.13.1
   a tRNA precursor with a 5' extension and a long 3' trailer <=> a tRNA precursor with a 5' extension and a short 3' extension + a nucleoside monophosphate  (intracellular)
   Genes: MetaCyc_GJE3_1647_MONOMER or MetaCyc_GJE3_2297_MONOMER or MetaCyc_GJE3_3284_MONOMER

709. MNXR24313_i, EC 3.1.26.12
   a polycistronic tRNA precursor <=> a tRNA precursor with a 5' extension and a short 3' extension + a polycistronic tRNA precursor  (intracellular)
   Genes: MetaCyc_GJE3_1056_MONOMER or MetaCyc_GJE3_1647_MONOMER or MetaCyc_GJE3_2297_MONOMER or MetaCyc_GJE3_3284_MONOMER

710. MNXR37999_i, EC 2.7.7.56
   ribonucleoside diphosphate + a tRNA precursor with a 5' extension <=> a tRNA precursor with a 5' extension and a short 3' extension + phosphate  (intracellular)
   Genes: MetaCyc_GJE3_3696_MONOMER

711. MNXR24306_i, EC 3.1.26.12
   a polycistronic tRNA precursor <=> a polycistronic tRNA precursor + a tRNA precursor with a 5' extension and a long 3' trailer  (intracellular)
   Genes: MetaCyc_GJE3_1056_MONOMER or MetaCyc_GJE3_1647_MONOMER or MetaCyc_GJE3_2297_MONOMER or MetaCyc_GJE3_3284_MONOMER

712. MNXR36848_i, EC 3.1.13.1
   a nucleoside monophosphate <=> RNase II degradation substrate mRNA  (intracellular)
   Genes: MetaCyc_GJE3_1647_MONOMER or MetaCyc_GJE3_2297_MONOMER or MetaCyc_GJE3_3284_MONOMER

713. 5'-ribonucleotide phosphohydrolase, EC 3.1.3.31, 3.1.3.5
   H2O + a nucleoside monophosphate <=> ribonucleoside + phosphate  (intracellular)
   Genes: MetaCyc_GJE3_2315_MONOMER or MetaCyc_GJE3_4516_MONOMER
   KEGG R07297

714. MNXR37948_i, EC 3.1.11.-
   DNA <=> a nucleoside monophosphate  (intracellular)
   Genes: MetaCyc_GJE3_259_MONOMER

715. MNXR61647_i, EC 3.1.21.7
   H2O + DNA <=> a 5'-phospho terminated DNA + a 3'-hydroxy terminated DNA  (intracellular)
   Genes: MetaCyc_GJE3_1073_MONOMER or MetaCyc_GJE3_3917_MONOMER or MetaCyc_GJE3_4521_MONOMER

716. MNXR36914_i, EC 3.2.2.23
   DNA + 2,6-diamino-5-formamido-4-hydroxypyrimidine <=> a DNA containing ring-opened 7-methylguanine + H2O  (intracellular)
   Genes: MetaCyc_GJE3_3688_MONOMER

717. MNXR55232_i
   2-Amino-4-hydroxy-6-hydroxymethyl-7,8-dihydropteridine diphosphate + 4-(β-D-ribofuranosyl)aminobenzene-5'-phosphate <=> 2 H(+) + diphosphate(3-) + 7,8-H2pterin-6-yl-methyl-4-(β-D-ribofuranosyl)aminobenzene 5'-phosphate  (intracellular)
   Genes: MetaCyc_GJE3_3221_MONOMER

718. MNXR63945_i, EC 3.1.7.2
   H(+) + diphosphate(3-) + GTP <=> H(+) + guanosine 3'-diphosphate 5'-triphosphate + H2O  (intracellular)
   Genes: MetaCyc_GJE3_3704_MONOMER

719. 2,3-dihydroxybenzoate:L-serine ligase, EC 6.3.2.14
   3 H(+) + 6 diphosphate(3-) + 6 AMP + enterobactin <=> 6 ATP + 3 2,3-dihydroxybenzoate + 3 L-serine  (intracellular)
   Genes: MetaCyc_GJE3_539_MONOMER or MetaCyc_GJE3_547_MONOMER
   KEGG R07644

720. diphosphate phosphohydrolase, EC 3.6.1.1
   H(+) + 2 phosphate <=> diphosphate(3-) + H2O  (intracellular)
   Genes: MetaCyc_GJE3_4394_MONOMER
   KEGG R00004

721. MNXR5103_i, EC 2.7.1.89
   H(+) + thiamine(1+) monophosphate(2-) + ADP <=> ATP + thiamine(1+)  (intracellular)
   Genes: MetaCyc_GJE3_1079_MONOMER

722. MNXR63595_i, EC 2.7.7.63
   AMP + a [lipoyl-carrier protein] N6-lipoyl-L-lysine <=> lipoyl-AMP(1-) + lipoylprotein  (intracellular)
   Genes: MetaCyc_GJE3_4529_MONOMER

723. MNXR62751_i, EC 3.5.1.-
   H2O + a [lipoyl-carrier protein] N6-lipoyl-L-lysine <=> lipoate + lipoylprotein  (intracellular)

724. R09093
   (6R)-5,10-methylenetetrahydrofolate + H2O <=> formaldehyde + (6S)-5,6,7,8-tetrahydrofolate  (intracellular)
   KEGG R09093

725. MNXR62026_i, EC 2.1.2.9
   (6S)-5,6,7,8-tetrahydrofolate + N-formylmethionyl-tRNA(fMet) <=> 10-formyltetrahydrofolate(2-) + L-methionyl-tRNA(fMet)  (intracellular)
   Genes: MetaCyc_GJE3_3331_MONOMER

726. MNXR61505_i, EC 2.3.1.176
   CoA + 3alpha,7alpha,12alpha-trihydroxy-24-oxo-5beta-cholestan-26-oyl-CoA(4-) <=> choloyl-CoA + propanoyl-CoA  (intracellular)
   Genes: MetaCyc_GJE3_2365_MONOMER or MetaCyc_GJE3_3921_MONOMER

727. MNXR63834_i, EC 2.3.1.176
   CoA + 3α,7α-dihydroxy-24-oxo-5β-cholestanoyl CoA <=> chenodeoxycholoyl-CoA + propanoyl-CoA  (intracellular)
   Genes: MetaCyc_GJE3_2365_MONOMER or MetaCyc_GJE3_3921_MONOMER

728. MNXR61478_i, EC 2.3.3.5
   H2O + oxaloacetate + propanoyl-CoA <=> H(+) + CoA + (2S,3S)-2-methylcitrate(3-)  (intracellular)
   Genes: MetaCyc_GJE3_332_MONOMER

729. MNXR34061_i, EC 4.2.1.117
   H2O + trans-2-methylaconitate <=> (2S,3S)-2-methylcitrate(3-)  (intracellular)
   Genes: MetaCyc_GJE3_333_MONOMER

730. MNXR33677_i, EC 4.2.1.79
   (Z)-but-2-ene-1,2,3-tricarboxylate + H2O <=> (2S,3S)-2-methylcitrate(3-)  (intracellular)
   Genes: MetaCyc_GJE3_333_MONOMER

731. MNXR22800_i
   2 a biotinylated [BCCP monomer] <=> a biotinylated [BCCP dimer]  (intracellular)

732. MNXR62049_i, EC 1.9.6.1
   nitrite + ferricytochrome <=> nitrate + ferrocytochrome  (intracellular)
   Genes: MetaCyc_GJE3_1248_MONOMER or MetaCyc_GJE3_1249_MONOMER or MetaCyc_GJE3_1250_MONOMER or MetaCyc_GJE3_1251_MONOMER or MetaCyc_GJE3_1447_MONOMER or MetaCyc_GJE3_1448_MONOMER or MetaCyc_GJE3_1449_MONOMER or MetaCyc_GJE3_1450_MONOMER or MetaCyc_GJE3_2234_MONOMER

733. MNXR63914_i, EC 3.2.1.-
   alpha-lactose <=> beta-(1->6)-galactobiose  (intracellular)
   Genes: MetaCyc_GJE3_339_MONOMER

734. MNXR57496_i, EC 1.11.1.11
   H(+) + ascorbate + L-dehydroascorbate <=> 2 Ascorbate radical  (intracellular)

735. MNXR56782_i, EC 1.11.1.11
   2 H2O + 2 Ascorbate radical <=> 2 H(+) + 2 ascorbate + hydrogen peroxide  (intracellular)

736. MNXR22154_i, EC 1.11.1.11
   H(+) + 2 ascorbate + hydrogen peroxide <=> ascorbate + 2 H2O + L-dehydroascorbate  (intracellular)

737. Itaconate:CoA ligase (GDP-forming), EC 6.2.1.4
   H(+) + CoA + itaconate(2-) + GTP <=> itaconyl-CoA(5-) + GDP(2-) + phosphate  (intracellular)
   Genes: MetaCyc_GJE3_662_MONOMER or MetaCyc_GJE3_4149_MONOMER
   KEGG R02405